Pantothenate and CoA biosynthesis in Gardnerella vaginalis
Subsystem of 2702.335 (emmamglass/bacterialvaginosis_interactions), a genome-scale metabolic model of Gardnerella vaginalis. It holds 9 reactions and 6 genes.
The model file names no subsystems; reactions are grouped by the subsystem or pathway that their identifiers have in BiGG, VMH, KEGG or MetaCyc, so a group may be only a fragment of its pathway.
Identifiers like gva:HMPREF0424_1194 are KEGG genes, often of other species, which seem to stand in for this genome's matching genes.

1. CoA:apo-[acyl-carrier-protein] pantetheinephosphotransferase (rxn06023_c), EC 2.7.8.-, 2.7.8.7
   apo-ACP + CoA ⇌ Adenosine 3-5-bisphosphate + ACP  (cytosol)
   Genes: gva:HMPREF0424_1194

2. ATP:pantothenate 4'-phosphotransferase (rxn02128_c), EC 2.7.1.33, 2.7.1.34
   Pantetheine + ATP ⇌ Phosphopantetheine + ADP + H+  (cytosol)
   Genes: gva:HMPREF0424_1063

3. Pantetheine-Phosphate Adenylyltransferase (rxn32643_c), EC 2.7.7.3
   Phosphopantetheine + ATP → Dephospho-CoA + PPi  (cytosol)
   Genes: gva:HMPREF0424_0332

4. Dephospho-Coa Kinase (rxn33067_c), EC 2.7.1.24
   ATP + Dephospho-CoA → ADP + CoA + H+  (cytosol)
   Genes: gva:HMPREF0424_0605

5. ATP:pantothenate 4'-phosphotransferase (rxn03047_c), EC 2.7.1.33
   N-Pantothenoylcysteine + ATP ⇌ (R)-4'-Phosphopantothenoyl-L-cysteine + ADP + H+  (cytosol)
   Genes: gva:HMPREF0424_1063

6. (R)-Pantoate:NADP+ 2-oxidoreductase (rxn37906_c), EC 1.1.1.169
   Pantoate + NADP ⇌ 2-Dehydropantoate + NADPH + H+  (cytosol)
   Genes: gva:HMPREF0424_1333

7. Acetolactate Synthase (rxn33164_c), EC 2.2.1.6
   2 Pyruvate + H+ → ALCTT + CO2  (cytosol)
   Genes: gva:HMPREF0424_1043

8. (R)-pantetheine amidohydrolase (rxn02130_c), EC 3.5.1.92
   H2O + Pantetheine ⇌ Cysteamine + PAN  (cytosol)

9. ATP:pantothenate 4'-phosphotransferase (rxn12510_c), EC 2.7.1.33
   PAN + ATP ⇌ 4-phosphopantothenate + ADP + H+  (cytosol)
   Genes: gva:HMPREF0424_1063